AGORA2 Campylobacter jejuni subsp jejuni D2600: Alanine and aspartate metabolism
Organism: Campylobacter jejuni subsp jejuni D2600
9 reactions and 12 genes.

1. Alanine Racemase, EC 5.1.1.1
   L-alanine <-> D-alanine  (cytosol)
   Genes: 1093789.3.244.peg

2. D-alanine--D-alanine ligase (EC 6.3.2.4)
   2 D-alanine + ATP -> ADP + D-Alanyl-D-alanine + H+ + phosphate  (cytosol)

3. N-Acetyl-L-Aspartate Amidohydrolase, EC 3.5.1.15
   N-acetyl-L-aspartate(2-) + H2O -> Acetate + L-aspartate  (cytosol)
   Genes: KY3_RS03450

4. Argininosuccinate Synthase, EC 6.3.4.5
   L-aspartate + ATP + L-citrulline -> AMP + N(omega)-(L-Arginino)succinate + H+ + Diphosphate  (cytosol)
   Genes: 1093789.3.1059_23.peg

5. Argininosuccinate Lyase, EC 4.3.2.1
   N(omega)-(L-Arginino)succinate <-> L-arginine + Fumarate  (cytosol)
   Genes: 1093789.3.1206_25.peg or 1093789.3.218_26.peg or 1093789.3.808_25.peg

6. L Aspartate ammonia ligase ADP forming
   L-aspartate + ATP + Ammonium <-> ADP + L-asparagine + H+ + phosphate  (cytosol)
   Genes: WP_002868684.1

7. L-Asparagine Amidohydrolase / Cyanoamino Acid Metabolism / Nitrogen Metabolism Ec:3.5.1.1 Ec:3.5.1.38
   L-asparagine + H2O -> L-aspartate + Ammonium  (cytosol)
   Genes: 1093789.3.814_15.peg

8. L-aspartase, EC 4.3.1.1
   L-aspartate -> Fumarate + Ammonium  (cytosol)
   Genes: KY3_RS03290 or WP_002851742.1

9. Aspartate Transaminase, EC 2.6.1.1
   2-Oxoglutarate + L-aspartate <-> L-glutamate + Oxaloacetate  (cytosol)
   Genes: 1093789.3.1119.peg or 1093789.3.1278.peg